AGORA2 Streptococcus agalactiae GB00923: O-glycan degradation
Organism: Streptococcus agalactiae GB00923
4 reactions and 1 gene.

1. GD1b synthase
   CMP-N-acetyl-beta-neuraminate(2-) + ganglioside GM1 <-> CMP + GD1b + H+  (cytosol)
   Genes: SAG0360_RS112680

2. GD2 synthase
   N-Acetyl-D-galactosaminyl-1,4-beta-N-acetylneuraminyl-2,3-alpha-D- galactosyl-1,4-beta-D-glucosylceramide + CMP-N-acetyl-beta-neuraminate(2-) <-> CMP + GD2 + H+  (cytosol)
   Genes: SAG0360_RS112680

3. GQ1 synthase
   CMP-N-acetyl-beta-neuraminate(2-) + GT1a <-> CMP + GQ1 + H+  (cytosol)
   Genes: SAG0360_RS112680

4. GT1b synthase
   CMP-N-acetyl-beta-neuraminate(2-) + N-acetylneuraminosyl-D-galactosyl-N-acetyl-D-galactosaminyl-(N-acetylneuraminosyl)-D-galactosyl-D-glucosylceramide dianion <-> CMP + GT1b + H+  (cytosol)
   Genes: SAG0360_RS112680